A KEGG organism pathway
Organism: Tritonibacter mobilis (Prokaryotes > Bacteria > Alphaproteobacteria > Tritonibacter)
Derived from the reference map by orthology, which does not show that the pathway is active here.

[Reactions]
* Nitrite => Nitric oxide. Nitric oxide + H2O + Ferricytochrome c <=> Nitrite + Ferrocytochrome c + H+ (R00783, EC 1.7.2.1). Catalysed by nitrite reductase (NO-forming): K529_017375.
* Nitrite => Nitric oxide. Nitric oxide + H2O + Oxidized azurin <=> Nitrite + Reduced azurin + H+ (R00785, EC 1.7.2.1). Catalysed by nitrite reductase (NO-forming): K529_017375.
* Nitric oxide => Nitrous oxide. 2 Nitric oxide + 2 Ferrocytochrome c + 2 H+ <=> Nitrous oxide + 2 Ferricytochrome c + H2O (R00294, EC 1.7.2.5). Catalysed by nitric oxide reductase subunit B: K529_017405.

Name of this pathway: Nitrogen cycle - Tritonibacter mobilis
KEGG pathway rmb01310
Class: Pathway map
